Methionine Metabolism in an organism or community that the file does not name
Subsystem of TannulataAnkara (maureencarey/paradigm), a genome-scale metabolic model of an organism or community that the file does not name. It holds 6 reactions and 4 genes.
The model file names no subsystems; reactions are grouped by the subsystem or pathway that their identifiers have in BiGG, VMH, KEGG or MetaCyc, so a group may be only a fragment of its pathway.

reaction | equation | compartment | EC | gene rule | PMID
L-methionine-R-sulfoxide reductase | L-methionine-R-sulfoxide + Reduced thioredoxin => H2O + L-Methionine + Oxidized thioredoxin | cytosol | 1.8.4.14, 1.8.4.13, 1.8.4.11 | TA14090-t26_1-p1 | -
Methionine adenosyltransferase | ATP + H2O + L-Methionine => S-Adenosyl-L-methionine + Phosphate + Diphosphate | cytosol | 2.5.1.6 | TA11070-t26_1-p1 | -
Diphthine synthase | S-Adenosyl-L-methionine + 2 3 Carboxy 3 aminopropyl L histidine => S-Adenosyl-L-homocysteine + 2 3 Carboxy 3 methylammonio propyl L histidine + H+ | cytosol | 2.1.1.98 | TA03050-t26_1-p1 | -
Adenosylhomocysteinase | S-Adenosyl-L-homocysteine + H2O => Adenosine + L-Homocysteine | cytosol | 3.3.1.1 | TA05430-t26_1-p1 | -
L-methionine-S-oxide reductase | L-Methionine Sulfoxide + Reduced thioredoxin => H2O + L-Methionine + Oxidized thioredoxin | cytosol | 1.8.4.14, 1.8.4.13, 1.8.4.11 | TA14090-t26_1-p1 | -
O succinylhomoserine lyase  H2S | Hydrogen sulfide + O-Succinyl-L-homoserine => L-Homocysteine + Succinate | cytosol | 2.5.1.-, 2.5.1.48 | - | -